Biosynthesis of cofactors - Winogradskyella sp. J14-2
KEGG pathway wij01240
Organism: Winogradskyella sp. J14-2 (Prokaryotes > Bacteria > Bacteroidota > Winogradskyella)
Derived from the reference map by orthology, which does not show that the pathway is active here.
Class: Pathway map

[Heme biosynthesis, plants and bacteria, glutamate => heme (module M00121, complete in this genome)]
1. L-Glutamate => L-Glutamyl-tRNA(Glu). tRNA(Glu) + L-Glutamate + ATP <=> L-Glutamyl-tRNA(Glu) + Diphosphate + AMP (R05578, EC 6.1.1.17). Catalysed by glutamyl-tRNA synthetase: BWZ20_09140.
2. L-Glutamyl-tRNA(Glu) => (S)-4-Amino-5-oxopentanoate. L-Glutamyl-tRNA(Glu) + NADPH + H+ <=> (S)-4-Amino-5-oxopentanoate + tRNA(Glu) + NADP+ (R04109, EC 1.2.1.70). Catalysed by glutamyl-tRNA reductase: BWZ20_09685.
3. (S)-4-Amino-5-oxopentanoate => 5-Aminolevulinate. 5-Aminolevulinate <=> (S)-4-Amino-5-oxopentanoate (R02272, EC 5.4.3.8). Catalysed by glutamate-1-semialdehyde 2,1-aminomutase: BWZ20_11570.
4. 5-Aminolevulinate => Porphobilinogen. 2 5-Aminolevulinate <=> Porphobilinogen + 2 H2O (R00036, EC 4.2.1.24). Catalysed by porphobilinogen synthase: BWZ20_09645.
5. Porphobilinogen => Hydroxymethylbilane. 4 Porphobilinogen + H2O <=> Hydroxymethylbilane + 4 Ammonia (R00084, EC 2.5.1.61). Catalysed by hydroxymethylbilane synthase: BWZ20_09680.
6. Hydroxymethylbilane => Uroporphyrinogen III. Hydroxymethylbilane <=> Uroporphyrinogen III + H2O (R03165, EC 4.2.1.75). Catalysed by uroporphyrinogen-III synthase: BWZ20_07370.
7. Uroporphyrinogen III => Coproporphyrinogen III. Uroporphyrinogen III <=> Coproporphyrinogen III + 4 CO2 (R03197, EC 4.1.1.37). Catalysed by uroporphyrinogen decarboxylase: BWZ20_09675.
8. Coproporphyrinogen III => Protoporphyrinogen IX. Coproporphyrinogen III + Oxygen <=> Protoporphyrinogen IX + 2 CO2 + 2 H2O (R03220, EC 1.3.3.3). Catalysed by coproporphyrinogen III oxidase: BWZ20_09655. Alternatively: Coproporphyrinogen III + 2 S-Adenosyl-L-methionine <=> Protoporphyrinogen IX + 2 CO2 + 2 L-Methionine + 2 5'-Deoxyadenosine (R06895, EC 1.3.98.3). Catalysed by oxygen-independent coproporphyrinogen III oxidase: BWZ20_13820.
9. Protoporphyrinogen IX => Protoporphyrin. Protoporphyrinogen IX + 3 Acceptor <=> Protoporphyrin + 3 Reduced acceptor (R12605, EC 1.3.99.-). Catalysed by protoporphyrinogen IX oxidase: BWZ20_09720.
10. Protoporphyrin => Heme. Protoporphyrin + Fe2+ <=> Heme + 2 H+ (R00310, EC 4.98.1.1). Catalysed by protoporphyrin/coproporphyrin ferrochelatase: BWZ20_09705.

[Pyrimidine ribonucleotide biosynthesis, UMP => UDP/UTP,CDP/CTP (module M00052, complete in this genome)]
1. UMP <=> UDP. ATP + UMP <=> ADP + UDP (R00158, EC 2.7.4.22). Catalysed by uridylate kinase: BWZ20_10365.
2. UDP <=> UTP. ATP + UDP <=> ADP + UTP (R00156, EC 2.7.4.6). Catalysed by nucleoside-diphosphate kinase: BWZ20_13290.
3. UTP => CTP. ATP + UTP + Ammonia <=> ADP + Orthophosphate + CTP (R00571, EC 6.3.4.2). Catalysed by CTP synthase: BWZ20_04425. Alternatively: ATP + UTP + L-Glutamine + H2O <=> ADP + Orthophosphate + CTP + L-Glutamate (R00573, EC 6.3.4.2). Catalysed by CTP synthase: BWZ20_04425.
4. CTP <=> CDP. ATP + CDP <=> ADP + CTP (R00570, EC 2.7.4.6). Catalysed by nucleoside-diphosphate kinase: BWZ20_13290.

[Coenzyme A biosynthesis, pantothenate => CoA (module M00120, complete in this genome)]
1. Pantothenate => D-4'-Phosphopantothenate. ATP + Pantothenate <=> ADP + D-4'-Phosphopantothenate (R03018, EC 2.7.1.33). Catalysed by type III pantothenate kinase: BWZ20_06605.
2. D-4'-Phosphopantothenate => (R)-4'-Phosphopantothenoyl-L-cysteine. CTP + D-4'-Phosphopantothenate + L-Cysteine <=> CMP + Diphosphate + (R)-4'-Phosphopantothenoyl-L-cysteine (R04231, EC 6.3.2.5). Catalysed by phosphopantothenoylcysteine decarboxylase / phosphopantothenate---cysteine ligase: BWZ20_03625.
3. (R)-4'-Phosphopantothenoyl-L-cysteine => Pantetheine 4'-phosphate. (R)-4'-Phosphopantothenoyl-L-cysteine <=> Pantetheine 4'-phosphate + CO2 (R03269, EC 4.1.1.36). Catalysed by phosphopantothenoylcysteine decarboxylase / phosphopantothenate---cysteine ligase: BWZ20_03625.
4. Pantetheine 4'-phosphate => Dephospho-CoA. ATP + Pantetheine 4'-phosphate <=> Diphosphate + Dephospho-CoA (R03035, EC 2.7.7.3). Catalysed by pantetheine-phosphate adenylyltransferase: BWZ20_05380.
5. Dephospho-CoA => CoA. ATP + Dephospho-CoA <=> ADP + CoA (R00130, EC 2.7.1.24). Catalysed by dephospho-CoA kinase: BWZ20_03585.

[Adenine ribonucleotide biosynthesis, IMP => ADP,ATP (module M00049, complete in this genome)]
1. IMP => N6-(1,2-Dicarboxyethyl)-AMP. GTP + IMP + L-Aspartate <=> GDP + Orthophosphate + N6-(1,2-Dicarboxyethyl)-AMP (R01135, EC 6.3.4.4). Catalysed by adenylosuccinate synthase: BWZ20_13215.
2. N6-(1,2-Dicarboxyethyl)-AMP => AMP. N6-(1,2-Dicarboxyethyl)-AMP <=> Fumarate + AMP (R01083, EC 4.3.2.2). Catalysed by adenylosuccinate lyase: BWZ20_14200.
3. AMP => ADP. ATP + AMP <=> 2 ADP (R00127, EC 2.7.4.3). Catalysed by adenylate kinase: BWZ20_11960.
4. ADP => ATP. ATP + NDP <=> ADP + Nucleoside triphosphate (R00331, EC 2.7.4.6). Catalysed by nucleoside-diphosphate kinase: BWZ20_13290.

[Lipoic acid biosynthesis, plants and bacteria, octanoyl-ACP => dihydrolipoyl-E2/H (module M00881, complete in this genome)]
1. Octanoyl-[acp] => [Lipoyl-carrier protein E2]-N6-octanoyl-L-lysine. Octanoyl-[acp] + Lipoyl-carrier protein E2 <=> [Lipoyl-carrier protein E2]-N6-octanoyl-L-lysine + Acyl-carrier protein (R12427, EC 2.3.1.181). Catalysed by lipoyl(octanoyl) transferase: BWZ20_11660.
2. [Lipoyl-carrier protein E2]-N6-octanoyl-L-lysine => Enzyme N6-(dihydrolipoyl)lysine. [Lipoyl-carrier protein E2]-N6-octanoyl-L-lysine + [Fe-S] cluster scaffold protein carrying a [4Fe-4S]2+ cluster + 2 S-Adenosyl-L-methionine + 2 Reduced [2Fe-2S] ferredoxin + 8 H+ <=> Enzyme N6-(dihydrolipoyl)lysine + [Fe-S] cluster scaffold protein + 2 Hydrogen sulfide + 4 Fe2+ + 2 L-Methionine + 2 5'-Deoxyadenosine + 2 Oxidized [2Fe-2S] ferredoxin (R12423, EC 2.8.1.8). Catalysed by lipoyl synthase: BWZ20_06050.
3. From the substrate of step 1: Octanoyl-[acp] => [Glycine cleavage system H]-N6-octanoyl-L-lysine. Octanoyl-[acp] + Glycine cleavage system H <=> [Glycine cleavage system H]-N6-octanoyl-L-lysine + Acyl-carrier protein (R12428, EC 2.3.1.181). Catalysed by lipoyl(octanoyl) transferase: BWZ20_11660.
4. [Glycine cleavage system H]-N6-octanoyl-L-lysine => Dihydrolipoylprotein. [Glycine cleavage system H]-N6-octanoyl-L-lysine + [Fe-S] cluster scaffold protein carrying a [4Fe-4S]2+ cluster + 2 S-Adenosyl-L-methionine + 2 Reduced [2Fe-2S] ferredoxin + 8 H+ <=> Dihydrolipoylprotein + [Fe-S] cluster scaffold protein + 2 Hydrogen sulfide + 4 Fe2+ + 2 L-Methionine + 2 5'-Deoxyadenosine + 2 Oxidized [2Fe-2S] ferredoxin (R12424, EC 2.8.1.8). Catalysed by lipoyl synthase: BWZ20_06050.

[Riboflavin biosynthesis, plants and bacteria, GTP => riboflavin/FMN/FAD (module M00125, partly present)]
1. GTP => 2,5-Diamino-6-(5-phospho-D-ribosylamino)pyrimidin-4(3H)-one. GTP + 4 H2O <=> Formate + 2,5-Diamino-6-(5-phospho-D-ribosylamino)pyrimidin-4(3H)-one + 2 Orthophosphate (R00425, EC 3.5.4.25). Catalysed by 3,4-dihydroxy 2-butanone 4-phosphate synthase / GTP cyclohydrolase II: BWZ20_14780.
2. 2,5-Diamino-6-(5-phospho-D-ribosylamino)pyrimidin-4(3H)-one => 5-Amino-6-(5'-phosphoribosylamino)uracil. 2,5-Diamino-6-(5-phospho-D-ribosylamino)pyrimidin-4(3H)-one + H2O <=> 5-Amino-6-(5'-phosphoribosylamino)uracil + Ammonia (R03459, EC 3.5.4.26). Catalysed by diaminohydroxyphosphoribosylaminopyrimidine deaminase / 5-amino-6-(5-phosphoribosylamino)uracil reductase: BWZ20_03700.
3. 5-Amino-6-(5'-phosphoribosylamino)uracil => 5-Amino-6-(5'-phospho-D-ribitylamino)uracil. 5-Amino-6-(5'-phospho-D-ribitylamino)uracil + NADP+ <=> 5-Amino-6-(5'-phosphoribosylamino)uracil + NADPH + H+ (R03458, EC 1.1.1.193). Catalysed by diaminohydroxyphosphoribosylaminopyrimidine deaminase / 5-amino-6-(5-phosphoribosylamino)uracil reductase: BWZ20_03700.
4. 5-Amino-6-(5'-phospho-D-ribitylamino)uracil => 5-Amino-6-(1-D-ribitylamino)uracil. Reaction R07280. No gene is listed for this step.
5. New starting compound: D-Ribulose 5-phosphate => L-3,4-Dihydroxybutan-2-one 4-phosphate. D-Ribulose 5-phosphate <=> L-3,4-Dihydroxybutan-2-one 4-phosphate + Formate (R07281, EC 4.1.99.12). Catalysed by 3,4-dihydroxy 2-butanone 4-phosphate synthase / GTP cyclohydrolase II: BWZ20_14780.
6. 5-Amino-6-(1-D-ribitylamino)uracil + L-3,4-Dihydroxybutan-2-one 4-phosphate => 6,7-Dimethyl-8-(D-ribityl)lumazine. 5-Amino-6-(1-D-ribitylamino)uracil + L-3,4-Dihydroxybutan-2-one 4-phosphate <=> 6,7-Dimethyl-8-(D-ribityl)lumazine + 2 H2O + Orthophosphate (R04457, EC 2.5.1.78). Catalysed by 6,7-dimethyl-8-ribityllumazine synthase: BWZ20_13400.
7. 6,7-Dimethyl-8-(D-ribityl)lumazine => Riboflavin. 2 6,7-Dimethyl-8-(D-ribityl)lumazine <=> Riboflavin + 5-Amino-6-(1-D-ribitylamino)uracil (R00066, EC 2.5.1.9). Catalysed by riboflavin synthase: BWZ20_08930.
8. Riboflavin => FMN. ATP + Riboflavin <=> ADP + FMN (R00549, EC 2.7.1.26). Catalysed by riboflavin kinase / FMN adenylyltransferase: BWZ20_08025.
9. FMN => FAD. ATP + FMN <=> Diphosphate + FAD (R00161, EC 2.7.7.2). Catalysed by riboflavin kinase / FMN adenylyltransferase: BWZ20_08025.

[Pimeloyl-ACP biosynthesis, BioC-BioH pathway, malonyl-ACP => pimeloyl-ACP (module M00572, partly present)]
1. Malonyl-[acyl-carrier protein] => Malonyl-[acp] methyl ester. Reaction R09543. No gene is listed for this step.
2. Malonyl-[acp] methyl ester => 3-Ketoglutaryl-[acp] methyl ester. Malonyl-[acp] methyl ester + Malonyl-[acyl-carrier protein] <=> 3-Ketoglutaryl-[acp] methyl ester + CO2 + Acyl-carrier protein (R10115, EC 2.3.1.179, 2.3.1.41). Catalysed by 3-oxoacyl-[acyl-carrier-protein] synthase I: BWZ20_08850; 3-oxoacyl-[acyl-carrier-protein] synthase II: BWZ20_08635.
3. 3-Ketoglutaryl-[acp] methyl ester => 3-Hydroxyglutaryl-[acp] methyl ester. 3-Ketoglutaryl-[acp] methyl ester + NADPH + H+ <=> 3-Hydroxyglutaryl-[acp] methyl ester + NADP+ (R10116, EC 1.1.1.100). Catalysed by 3-oxoacyl-[acyl-carrier protein] reductase: BWZ20_01905, BWZ20_05965, BWZ20_11835, BWZ20_11980, BWZ20_14515.
4. 3-Hydroxyglutaryl-[acp] methyl ester => Enoylglutaryl-[acp] methyl ester. 3-Hydroxyglutaryl-[acp] methyl ester <=> Enoylglutaryl-[acp] methyl ester + H2O (R10117, EC 4.2.1.59). Catalysed by 3-hydroxyacyl-[acyl-carrier-protein] dehydratase: BWZ20_08855.
5. Enoylglutaryl-[acp] methyl ester => Glutaryl-[acp] methyl ester. Enoylglutaryl-[acp] methyl ester + NADPH + H+ <=> Glutaryl-[acp] methyl ester + NADP+ (R10118, EC 1.3.1.10). Catalysed by enoyl-[acyl-carrier protein] reductase I: BWZ20_03610.
6. Glutaryl-[acp] methyl ester => 3-Ketopimeloyl-[acp] methyl ester. Glutaryl-[acp] methyl ester + Malonyl-[acyl-carrier protein] <=> 3-Ketopimeloyl-[acp] methyl ester + CO2 + Acyl-carrier protein (R10119, EC 2.3.1.179, 2.3.1.41). Catalysed by 3-oxoacyl-[acyl-carrier-protein] synthase I: BWZ20_08850; 3-oxoacyl-[acyl-carrier-protein] synthase II: BWZ20_08635.
7. 3-Ketopimeloyl-[acp] methyl ester => 3-Hydroxypimeloyl-[acp] methyl ester. 3-Ketopimeloyl-[acp] methyl ester + NADPH + H+ <=> 3-Hydroxypimeloyl-[acp] methyl ester + NADP+ (R10120, EC 1.1.1.100). Catalysed by 3-oxoacyl-[acyl-carrier protein] reductase: BWZ20_01905, BWZ20_05965, BWZ20_11835, BWZ20_11980, BWZ20_14515.
8. 3-Hydroxypimeloyl-[acp] methyl ester => Enoylpimeloyl-[acp] methyl ester. 3-Hydroxypimeloyl-[acp] methyl ester <=> Enoylpimeloyl-[acp] methyl ester + H2O (R10121, EC 4.2.1.59). Catalysed by 3-hydroxyacyl-[acyl-carrier-protein] dehydratase: BWZ20_08855.
9. Enoylpimeloyl-[acp] methyl ester => Pimeloyl-[acyl-carrier protein] methyl ester. Enoylpimeloyl-[acp] methyl ester + NADPH + H+ <=> Pimeloyl-[acyl-carrier protein] methyl ester + NADP+ (R10122, EC 1.3.1.10). Catalysed by enoyl-[acyl-carrier protein] reductase I: BWZ20_03610.
10. Pimeloyl-[acyl-carrier protein] methyl ester => Pimeloyl-[acyl-carrier protein]. Reaction R09725. No gene is listed for this step.

[Tetrahydrofolate biosynthesis, mediated by ribA and trpF, GTP => THF (module M00840, partly present)]
1. GTP => 2,5-Diamino-6-(5-phospho-D-ribosylamino)pyrimidin-4(3H)-one. Reaction R00425 (BWZ20_14780), as in step 1 of module M00125.
2. 2,5-Diamino-6-(5-phospho-D-ribosylamino)pyrimidin-4(3H)-one => Dihydroneopterin phosphate. Reaction R11072. No gene is listed for this step.
3. Dihydroneopterin phosphate => 7,8-Dihydroneopterin. Reaction R04621. No gene is listed for this step.
4. 7,8-Dihydroneopterin => 6-(Hydroxymethyl)-7,8-dihydropterin. 7,8-Dihydroneopterin <=> Glycolaldehyde + 6-(Hydroxymethyl)-7,8-dihydropterin (R03504, EC 4.1.2.25). Catalysed by 7,8-dihydroneopterin aldolase/epimerase/oxygenase: BWZ20_09090.
5. 6-(Hydroxymethyl)-7,8-dihydropterin => 6-Hydroxymethyl-7,8-dihydropterin diphosphate. Reaction R03503. No gene is listed for this step.
6. From the product of step 4: 6-(Hydroxymethyl)-7,8-dihydropterin => Dihydropteroate. 6-(Hydroxymethyl)-7,8-dihydropterin + 4-Aminobenzoate <=> Dihydropteroate + H2O (R03066, EC 2.5.1.15). Catalysed by dihydropteroate synthase: BWZ20_12635.
7. From the product of step 5: 6-Hydroxymethyl-7,8-dihydropterin diphosphate => Dihydropteroate. 6-Hydroxymethyl-7,8-dihydropterin diphosphate + 4-Aminobenzoate <=> Diphosphate + Dihydropteroate (R03067, EC 2.5.1.15). Catalysed by dihydropteroate synthase: BWZ20_12635.
8. Dihydropteroate => Dihydrofolate. ATP + Dihydropteroate + L-Glutamate <=> ADP + Orthophosphate + Dihydrofolate (R02237, EC 6.3.2.12, 6.3.2.17). Catalysed by dihydrofolate synthase / folylpolyglutamate synthase: BWZ20_11780.
9. Dihydrofolate <=> Tetrahydrofolate. Tetrahydrofolate + NAD+ <=> Dihydrofolate + NADH + H+ (R00936, EC 1.5.1.3). Catalysed by dihydrofolate reductase: BWZ20_11120. Alternatively: Tetrahydrofolate + NADP+ <=> Dihydrofolate + NADPH + H+ (R00939, EC 1.5.1.3). Catalysed by dihydrofolate reductase: BWZ20_11120.

[NAD biosynthesis, tryptophan => quinolinate => NAD (module M00912, partly present)]
1. L-Tryptophan => L-Formylkynurenine. L-Tryptophan + Oxygen <=> L-Formylkynurenine (R00678, EC 1.13.11.11). Catalysed by tryptophan 2,3-dioxygenase: BWZ20_10305.
2. L-Formylkynurenine => L-Kynurenine. Reaction R01959. No gene is listed for this step.
3. L-Kynurenine => 3-Hydroxy-L-kynurenine. L-Kynurenine + Oxygen + NADPH + H+ <=> 3-Hydroxy-L-kynurenine + NADP+ + H2O (R01960, EC 1.14.13.9). Catalysed by kynurenine 3-monooxygenase: BWZ20_05990.
4. 3-Hydroxy-L-kynurenine => 3-Hydroxyanthranilate. 3-Hydroxy-L-kynurenine + H2O <=> 3-Hydroxyanthranilate + L-Alanine (R02668, EC 3.7.1.3). Catalysed by kynureninase: BWZ20_05995.
5. 3-Hydroxyanthranilate => 2-Amino-3-carboxymuconate semialdehyde. 3-Hydroxyanthranilate + Oxygen <=> 2-Amino-3-carboxymuconate semialdehyde (R02665, EC 1.13.11.6). Catalysed by 3-hydroxyanthranilate 3,4-dioxygenase: BWZ20_05960.
6. 2-Amino-3-carboxymuconate semialdehyde => Quinolinate. Quinolinate + H2O <=> 2-Amino-3-carboxymuconate semialdehyde (R04293). Non-enzymatic.
7. Quinolinate => Nicotinate D-ribonucleotide. Nicotinate D-ribonucleotide + Diphosphate + CO2 <=> Quinolinate + 5-Phospho-alpha-D-ribose 1-diphosphate (R03348, EC 2.4.2.19). Catalysed by nicotinate-nucleotide pyrophosphorylase (carboxylating): BWZ20_14260.
8. Nicotinate D-ribonucleotide => Deamino-NAD+. ATP + Nicotinate D-ribonucleotide <=> Diphosphate + Deamino-NAD+ (R03005, EC 2.7.7.18). Catalysed by nicotinate-nucleotide adenylyltransferase: BWZ20_09985.
9. Deamino-NAD+ => NAD+. ATP + Deamino-NAD+ + Ammonia <=> AMP + Diphosphate + NAD+ (R00189, EC 6.3.1.5). Catalysed by NAD+ synthase: BWZ20_11400.

[De novo pyrimidine biosynthesis, glutamine (+ PRPP) => UMP (module M00051, partly present)]
1. L-Glutamine => Carbamoyl phosphate. 2 ATP + L-Glutamine + HCO3- + H2O <=> 2 ADP + Orthophosphate + L-Glutamate + Carbamoyl phosphate (R00575, EC 6.3.5.5). Catalysed by carbamoyl-phosphate synthase large subunit: BWZ20_02265, BWZ20_14120; carbamoyl-phosphate synthase small subunit: BWZ20_12270.
2. Carbamoyl phosphate => N-Carbamoyl-L-aspartate. Carbamoyl phosphate + L-Aspartate <=> Orthophosphate + N-Carbamoyl-L-aspartate (R01397, EC 2.1.3.2). Catalysed by aspartate carbamoyltransferase catalytic subunit: BWZ20_01265.
3. N-Carbamoyl-L-aspartate => (S)-Dihydroorotate. (S)-Dihydroorotate + H2O <=> N-Carbamoyl-L-aspartate (R01993, EC 3.5.2.3). Catalysed by dihydroorotase: BWZ20_02165, BWZ20_07355.
4. (S)-Dihydroorotate => Orotate. (S)-Dihydroorotate + Quinone <=> Orotate + Hydroquinone (R01868, EC 1.3.5.2). Catalysed by dihydroorotate dehydrogenase: BWZ20_13765.
5. Orotate + 5-Phospho-alpha-D-ribose 1-diphosphate => Orotidine 5'-phosphate. Orotidine 5'-phosphate + Diphosphate <=> Orotate + 5-Phospho-alpha-D-ribose 1-diphosphate (R01870, EC 2.4.2.10). Catalysed by orotate phosphoribosyltransferase: BWZ20_12330.
6. Orotidine 5'-phosphate => UMP. Orotidine 5'-phosphate <=> UMP + CO2 (R00965, EC 4.1.1.23). Catalysed by orotidine-5'-phosphate decarboxylase: BWZ20_12795.

[Menaquinone biosynthesis, chorismate (+ polyprenyl-PP) => menaquinol (module M00116, partly present)]
1. Chorismate <=> Isochorismate. Reaction R01717. No gene is listed for this step.
2. Isochorismate => 2-Succinyl-5-enolpyruvyl-6-hydroxy-3-cyclohexene-1-carboxylate. Isochorismate + 2-Oxoglutarate <=> 2-Succinyl-5-enolpyruvyl-6-hydroxy-3-cyclohexene-1-carboxylate + CO2 (R08165, EC 2.2.1.9). Catalysed by 2-succinyl-5-enolpyruvyl-6-hydroxy-3-cyclohexene-1-carboxylate synthase: BWZ20_03090.
3. 2-Succinyl-5-enolpyruvyl-6-hydroxy-3-cyclohexene-1-carboxylate => (1R,6R)-6-Hydroxy-2-succinylcyclohexa-2,4-diene-1-carboxylate. Reaction R08166. No gene is listed for this step.
4. (1R,6R)-6-Hydroxy-2-succinylcyclohexa-2,4-diene-1-carboxylate => 2-Succinylbenzoate. Reaction R04031. No gene is listed for this step.
5. 2-Succinylbenzoate => 2-Succinylbenzoyl-CoA. ATP + 2-Succinylbenzoate + CoA <=> AMP + Diphosphate + 2-Succinylbenzoyl-CoA (R04030, EC 6.2.1.26). Catalysed by o-succinylbenzoate---CoA ligase: BWZ20_03010.
6. 2-Succinylbenzoyl-CoA => 1,4-Dihydroxy-2-naphthoyl-CoA. 2-Succinylbenzoyl-CoA <=> 1,4-Dihydroxy-2-naphthoyl-CoA + H2O (R07263, EC 4.1.3.36). Catalysed by naphthoate synthase: BWZ20_03065.
7. 1,4-Dihydroxy-2-naphthoyl-CoA => 1,4-Dihydroxy-2-naphthoate. 1,4-Dihydroxy-2-naphthoyl-CoA + H2O <=> 1,4-Dihydroxy-2-naphthoate + CoA (R07262, EC 3.1.2.28). Catalysed by 1,4-dihydroxy-2-naphthoyl-CoA hydrolase: BWZ20_03100.
8. 1,4-Dihydroxy-2-naphthoate + all-trans-Polyprenyl diphosphate => Demethylmenaquinol. all-trans-Polyprenyl diphosphate + 1,4-Dihydroxy-2-naphthoate <=> Demethylmenaquinol + Diphosphate + CO2 (R10757, EC 2.5.1.74). Catalysed by 1,4-dihydroxy-2-naphthoate polyprenyltransferase: BWZ20_03060.
9. Demethylmenaquinol => Menaquinol. Demethylmenaquinol + S-Adenosyl-L-methionine <=> Menaquinol + S-Adenosyl-L-homocysteine (R09736, EC 2.1.1.163). Catalysed by demethylmenaquinone methyltransferase / 2-methoxy-6-polyprenyl-1,4-benzoquinol methylase: BWZ20_06155.

[Pantothenate biosynthesis, valine/L-aspartate => pantothenate (module M00119, partly present)]
1. L-Valine <=> 3-Methyl-2-oxobutanoic acid. L-Valine + 2-Oxoglutarate <=> 3-Methyl-2-oxobutanoic acid + L-Glutamate (R01214, EC 2.6.1.42). Catalysed by branched-chain amino acid aminotransferase: BWZ20_03910, BWZ20_11520, BWZ20_12925.
2. 3-Methyl-2-oxobutanoic acid => 2-Dehydropantoate. 5,10-Methylenetetrahydrofolate + 3-Methyl-2-oxobutanoic acid + H2O <=> Tetrahydrofolate + 2-Dehydropantoate (R01226, EC 2.1.2.11). Catalysed by 3-methyl-2-oxobutanoate hydroxymethyltransferase: BWZ20_03170.
3. 2-Dehydropantoate => (R)-Pantoate. Reaction R02472. No gene is listed for this step.
4. New starting compound: L-Aspartate => beta-Alanine. L-Aspartate <=> beta-Alanine + CO2 (R00489, EC 4.1.1.11). Catalysed by aspartate 1-decarboxylase: BWZ20_10185.
5. (R)-Pantoate + beta-Alanine => Pantothenate. ATP + (R)-Pantoate + beta-Alanine <=> AMP + Diphosphate + Pantothenate (R02473, EC 6.3.2.1). Catalysed by pantoate--beta-alanine ligase: BWZ20_10180.

[C1-unit interconversion, prokaryotes (module M00140, partly present)]
1. Tetrahydrofolate => 5,10-Methylenetetrahydrofolate. 5,10-Methylenetetrahydrofolate + Glycine + H2O <=> Tetrahydrofolate + L-Serine (R00945, EC 2.1.2.1). Catalysed by glycine hydroxymethyltransferase: glyA (BWZ20_03410).
2. 5,10-Methylenetetrahydrofolate <=> 5,10-Methenyltetrahydrofolate. 5,10-Methylenetetrahydrofolate + NADP+ <=> 5,10-Methenyltetrahydrofolate + NADPH (R01220, EC 1.5.1.5). Catalysed by methylenetetrahydrofolate dehydrogenase (NADP+) / methenyltetrahydrofolate cyclohydrolase: BWZ20_12430.
3. 5,10-Methenyltetrahydrofolate <=> 10-Formyltetrahydrofolate. 5,10-Methenyltetrahydrofolate + H2O <=> 10-Formyltetrahydrofolate + H+ (R01655, EC 3.5.4.9). Catalysed by methylenetetrahydrofolate dehydrogenase (NADP+) / methenyltetrahydrofolate cyclohydrolase: BWZ20_12430.
4. 10-Formyltetrahydrofolate => Tetrahydrofolate. Reaction R00943. No gene is listed for this step.

[Further reactions]
  Thiamin monophosphate => Thiamin diphosphate. ATP + Thiamin monophosphate <=> ADP + Thiamin diphosphate (R00617, EC 2.7.4.16). Catalysed by thiamine-monophosphate kinase: BWZ20_08460.
  2-Methoxy-6-all-trans-polyprenyl-1,4-benzoquinol => 5-Methoxy-2-methyl-3-(all-trans-polyprenyl)benzene-1,4-diol. S-Adenosyl-L-methionine + 2-Methoxy-6-all-trans-polyprenyl-1,4-benzoquinol <=> S-Adenosyl-L-homocysteine + 5-Methoxy-2-methyl-3-(all-trans-polyprenyl)benzene-1,4-diol (R09737, EC 2.1.1.201). Catalysed by demethylmenaquinone methyltransferase / 2-methoxy-6-polyprenyl-1,4-benzoquinol methylase: BWZ20_06155.
  Cob(II)yrinate a,c diamide => Adenosyl cobyrinate a,c diamide. 2 ATP + 2 Cob(II)yrinate a,c diamide + [Reduced NADPH---hemoprotein reductase] <=> 2 Triphosphate + 2 Adenosyl cobyrinate a,c diamide + [Oxidized NADPH---hemoprotein reductase] (R12184, EC 2.5.1.17). Catalysed by cob(I)alamin adenosyltransferase: BWZ20_04295.
  Coproporphyrin III => Fe-coproporphyrin III. Fe-coproporphyrin III + 2 H+ <=> Coproporphyrin III + Fe2+ (R11329, EC 4.99.1.9). Catalysed by protoporphyrin/coproporphyrin ferrochelatase: BWZ20_09705.
  Glycine => Iminoglycine. Glycine + Oxygen <=> Iminoglycine + Hydrogen peroxide (R07463, EC 1.4.3.19). Catalysed by glycine oxidase: BWZ20_05595.
  D-Fructose 6-phosphate => D-Mannose 6-phosphate. D-Mannose 6-phosphate <=> D-Fructose 6-phosphate (R00772, EC 5.3.1.8). Catalysed by mannose-6-phosphate isomerase: BWZ20_04850.
  UDP-glucose => UDP-glucuronate. UDP-glucose + H2O + 2 NAD+ <=> UDP-glucuronate + 2 NADH + 2 H+ (R00286, EC 1.1.1.22). Catalysed by UDPglucose 6-dehydrogenase: BWZ20_01975, BWZ20_07080.
  2-Oxo-3-hydroxy-4-phosphobutanoate <=> O-Phospho-4-hydroxy-L-threonine. O-Phospho-4-hydroxy-L-threonine + 2-Oxoglutarate <=> 2-Oxo-3-hydroxy-4-phosphobutanoate + L-Glutamate (R05085, EC 2.6.1.52). Catalysed by phosphoserine aminotransferase: BWZ20_02605.
  3-Amino-2-oxopropyl phosphate => Pyridoxine phosphate. 3-Amino-2-oxopropyl phosphate + 1-Deoxy-D-xylulose 5-phosphate <=> Pyridoxine phosphate + Orthophosphate + 2 H2O (R05838, EC 2.6.99.2). Catalysed by pyridoxine 5-phosphate synthase: BWZ20_10855.
  Pyridoxine phosphate => Pyridoxal phosphate. Pyridoxine phosphate + Oxygen <=> Hydrogen peroxide + Pyridoxal phosphate (R00278, EC 1.4.3.5). Catalysed by pyridoxamine 5'-phosphate oxidase: BWZ20_01285.
  3-Aminopropanal => beta-Alanine. 3-Aminopropanal + NAD+ + H2O <=> beta-Alanine + NADH + H+ (R00904, EC 1.2.1.3). Catalysed by aldehyde dehydrogenase (NAD+): BWZ20_10430.
  gamma-L-Glutamyl-L-cysteine => Glutathione. ATP + gamma-L-Glutamyl-L-cysteine + Glycine <=> ADP + Orthophosphate + Glutathione (R00497, EC 6.3.2.3). Catalysed by glutathione synthase: BWZ20_01475.
  2-Methyl-6-solanyl-1,4-benzoquinol => Plastoquinol-9. S-Adenosyl-L-methionine + 2-Methyl-6-solanyl-1,4-benzoquinol <=> S-Adenosyl-L-homocysteine + Plastoquinol-9 (R10709, EC 2.1.1.295). Catalysed by MPBQ/MSBQ methyltransferase: BWZ20_11920.
  Chorismate => 4-Amino-4-deoxychorismate. Chorismate + L-Glutamine <=> 4-Amino-4-deoxychorismate + L-Glutamate (R01716, EC 2.6.1.85). Catalysed by para-aminobenzoate synthetase component I: BWZ20_03250.
  2-Methyl-6-phytylquinol => 2,3-Dimethyl-5-phytylquinol. 2-Methyl-6-phytylquinol + S-Adenosyl-L-methionine <=> 2,3-Dimethyl-5-phytylquinol + S-Adenosyl-L-homocysteine (R07501, EC 2.1.1.295). Catalysed by MPBQ/MSBQ methyltransferase: BWZ20_11920.
  Phylloquinol => Vitamin K1 epoxide. Gla protein + Vitamin K1 epoxide + H2O <=> Gla protein precursor + Phylloquinol + CO2 + Oxygen (R05144, EC 4.1.1.90). Catalysed by vitamin K-dependent gamma-carboxylase: BWZ20_08030.
  Heme => Heme O. Heme + H2O + trans,trans-Farnesyl diphosphate <=> Heme O + Diphosphate (R07411, EC 2.5.1.141). Catalysed by heme o synthase: BWZ20_10610.
  Heme O => Heme A. Heme O + H2O + 2 Acceptor <=> Heme A + 2 Reduced acceptor (R07412, EC 1.17.99.9). Catalysed by heme a synthase: BWZ20_13100.
  GTP => 7,8-Dihydroneopterin 3'-triphosphate. GTP + H2O <=> 7,8-Dihydroneopterin 3'-triphosphate + Formate (R00424, EC 3.5.4.16). Catalysed by GTP cyclohydrolase IA: BWZ20_12550, BWZ20_14525, BWZ20_14915.
  7,8-Dihydroneopterin 3'-triphosphate => 6-Pyruvoyltetrahydropterin. 7,8-Dihydroneopterin 3'-triphosphate <=> 6-Pyruvoyltetrahydropterin + Triphosphate (R04286, EC 4.2.3.12). Catalysed by 6-pyruvoyltetrahydropterin/6-carboxytetrahydropterin synthase: BWZ20_04855, BWZ20_08735.
  Menaquinol => 2,3-Epoxymenaquinone. 2,3-Epoxymenaquinone + Gla protein + H2O <=> Menaquinol + Gla protein precursor + CO2 + Oxygen (R09991, EC 4.1.1.90). Catalysed by vitamin K-dependent gamma-carboxylase: BWZ20_08030.
  NAD+ => NADP+. ATP + NAD+ <=> ADP + NADP+ (R00104, EC 2.7.1.23). Catalysed by NAD+ kinase: BWZ20_10865.
  Dihydrofolate <=> Folate. Dihydrofolate + NAD+ <=> Folate + NADH + H+ (R02235, EC 1.5.1.3). Catalysed by dihydrofolate reductase: BWZ20_11120.
  Folate => Tetrahydrofolate. Tetrahydrofolate + 2 NAD+ <=> Folate + 2 NADH + 2 H+ (R00937, EC 1.5.1.3). Catalysed by dihydrofolate reductase: BWZ20_11120.
  Tetrahydrofolate <=> THF-L-glutamate. ATP + Tetrahydrofolate + L-Glutamate <=> ADP + Orthophosphate + THF-L-glutamate (R00942, EC 6.3.2.17). Catalysed by dihydrofolate synthase / folylpolyglutamate synthase: BWZ20_11780.
  Folate => Tetrahydrofolate. Tetrahydrofolate + 2 NADP+ <=> Folate + 2 NADPH + 2 H+ (R00940, EC 1.5.1.3). Catalysed by dihydrofolate reductase: BWZ20_11120.
  Dihydrofolate <=> Folate. Dihydrofolate + NADP+ <=> Folate + NADPH + H+ (R02236, EC 1.5.1.3). Catalysed by dihydrofolate reductase: BWZ20_11120.
  UDP-glucuronate <=> UDP-D-galacturonate (R01385, EC 5.1.3.6). Catalysed by UDP-glucuronate 4-epimerase: BWZ20_01970.
  Enzyme N6-(dihydrolipoyl)lysine <=> Enzyme N6-(lipoyl)lysine. Enzyme N6-(dihydrolipoyl)lysine + NAD+ <=> Enzyme N6-(lipoyl)lysine + NADH + H+ (R07618, EC 1.8.1.4). Catalysed by dihydrolipoyl dehydrogenase: BWZ20_01115, BWZ20_03290.
  L-Methionine => S-Adenosyl-L-methionine. Orthophosphate + Diphosphate + S-Adenosyl-L-methionine <=> ATP + L-Methionine + H2O (R00177, EC 2.5.1.6). Catalysed by S-adenosylmethionine synthetase: BWZ20_11245.
  Cob(I)alamin => Cobamide coenzyme. ATP + Cob(I)alamin <=> Triphosphate + Cobamide coenzyme (R01492, EC 2.5.1.17). Catalysed by cob(I)alamin adenosyltransferase: BWZ20_04295.
  3-(4-Hydroxyphenyl)pyruvate => Homogentisate. 3-(4-Hydroxyphenyl)pyruvate + Oxygen <=> Homogentisate + CO2 (R02521, EC 1.13.11.27). Catalysed by 4-hydroxyphenylpyruvate dioxygenase: BWZ20_10295.
  L-Cysteine => [Enzyme]-S-sulfanylcysteine. [Enzyme]-cysteine + L-Cysteine <=> [Enzyme]-S-sulfanylcysteine + L-Alanine (R07460, EC 2.8.1.7). Catalysed by cysteine desulfurase: BWZ20_01050.
  7,8-Dihydrobiopterin => Tetrahydrobiopterin. Tetrahydrobiopterin + NADP+ <=> 7,8-Dihydrobiopterin + NADPH + H+ (R11765, EC 1.5.1.3). Catalysed by dihydrofolate reductase: BWZ20_11120.
  THF-polyglutamate <=> THF-polyglutamate. ATP + THF-polyglutamate(n) + L-Glutamate <=> ADP + Orthophosphate + THF-polyglutamate(n+1) (R04241, EC 6.3.2.17). Catalysed by dihydrofolate synthase / folylpolyglutamate synthase: BWZ20_11780.

[Modules complete in this genome]
  Adenine ribonucleotide biosynthesis, IMP => ADP,ATP (M00049)
  Pyrimidine ribonucleotide biosynthesis, UMP => UDP/UTP,CDP/CTP (M00052)
  Coenzyme A biosynthesis, pantothenate => CoA (M00120)
  Heme biosynthesis, plants and bacteria, glutamate => heme (M00121)
  Lipoic acid biosynthesis, plants and bacteria, octanoyl-ACP => dihydrolipoyl-E2/H (M00881)
